One subsystem of filtered-Reactions.tbl (DriesClose/Validation-PaRMMoSaHN), a genome-scale metabolic model of an organism or community that the file does not name: 5 reactions and 8 genes.

- H2O + 2 ATP + L-Glutamine + H2CO3 → 2 H+ + 2 ADP + Phosphate + L-Glutamate + Carbamoylphosphate in the cytosol. hydrogen-carbonate:L-glutamine amido-ligase (ADP-forming, carbamate-phosphorylating) (EC 6.3.5.5, 2.7.2.9), encoded by OCPOBL_02035 and (OCPOBL_02040 or OCPOBL_04465 or OCPOBL_14605). KEGG R00575; MetaNetX MNXR96485.
- 2-Oxoglutarate + N2-Succinyl-L-ornithine ⇌ L-Glutamate + N-Succinyl-L-glutamate 5-semialdehyde in the cytosol. N2-succinyl-L-ornithine:2-oxoglutarate 5-aminotransferase (EC 2.6.1.81), encoded by OCPOBL_27425. KEGG R04217; MetaNetX MNXR104477.
- ATP + L-Aspartate + Citrulline → 2 H+ + AMP + PPi + L-Argininosuccinate in the cytosol. L-Citrulline:L-aspartate ligase (AMP-forming) (EC 6.3.4.5), encoded by OCPOBL_27400. MetaNetX MNXR95949.
- L-Argininosuccinate ⇌ Fumarate + L-Arginine in the cytosol. 2-(Nomega-L-arginino)succinate arginine-lyase (fumarate-forming) (EC 4.3.2.1), encoded by OCPOBL_04220 or OCPOBL_28185. MetaNetX MNXR95948.
- NH3 + 2 ATP + H2CO3 → 2 H+ + 2 ADP + Phosphate + Carbamoylphosphate in the cytosol. rxn07456 (EC 6.3.5.5, 2.7.2.9), encoded by OCPOBL_02035 and (OCPOBL_02040 or OCPOBL_04465 or OCPOBL_14605). KEGG R07641; MetaNetX MNXR96486.

Subsystem: ARGSYN-SUCC-PWY